One subsystem of panAtopobium_vaginae (korem-lab/pymgpipe), a genome-scale metabolic model of an organism or community that the file does not name: 6 reactions.

reaction | equation | compartment | EC | gene rule | PMID
Cobinamide adenyltransferase | ATP + Cobinamide + H+ <=> Adenosyl cobinamide + triphosphate(5-) | cytosol | 2.5.1.17 | - | -
Adenosyl cobinamide kinase | Adenosyl cobinamide + ATP => Adenosyl cobinamide phosphate + ADP + H+ | cytosol | 2.7.1.156 | - | -
Adenosyl cobinamide phosphate guanyltransferase | Adenosyl cobinamide phosphate + GTP + H+ => Adenosine-GDP-cobinamide + Diphosphate | cytosol | 2.7.7.62 | - | -
Adenosylcobalamin 5-phosphate synthase | Adenosine-GDP-cobinamide + N1-(alpha-D-ribosyl)-5,6-dimethylbenzimidazole => Adenosylcobalamin + GMP + H+ | cytosol | 2.7.8.26 | - | -
Oxygen Independent coproporphyrinogen-III oxidase | 2 S-Adenosyl-L-methionine + Coproporphyrinogen III => 2 CO2 + 2 5-Deoxyadenosine + 2 L-methionine + Protoporphyrinogen IX | cytosol | 1.3.98.3, 1.3.99.22 | - | -
alpha-ribazole 5-phosphate phosphatase | N1-(5-Phospho-alpha-D-ribosyl)-5,6-dimethylbenzimidazole + H2O => phosphate + N1-(alpha-D-ribosyl)-5,6-dimethylbenzimidazole | cytosol | 3.1.3.73 | - | -

Subsystem: Vitamin B12 metabolism